Methane metabolism in Bacillus cereus FRI-35
Subsystem of Path2Models BMID000000142360, a genome-scale metabolic model of Bacillus cereus FRI-35. It holds 24 reactions and 47 genes.
The model assigns no subsystems; reactions are grouped by the KEGG pathway of their KEGG reaction, so a group may be only a fragment of its pathway. Arrows are two-way because the pipeline did not curate directions.

reaction | equation | compartment | EC | gene rule | PMID
D-fructose-1,6-bisphosphate D-glyceraldehyde-3-phosphate-lyase (glycerone-phosphate-forming) | D-fructofuranose 1,6-bisphosphate(4-) ⇌ D-glyceraldehyde 3-phosphate + glycerone phosphate | intracellular | 4.1.2.13 | BCK_08675 or BCK_22275 | -
ATP:glycerone phosphotransferase | H(+) + ADP + glycerone phosphate ⇌ ATP + glycerone | intracellular | 2.7.1.29 | BCK_03405 or BCK_03415 | -
ATP:D-fructose-6-phosphate 1-phosphotransferase | H(+) + D-fructofuranose 1,6-bisphosphate(4-) + ADP ⇌ ATP + beta-D-fructofuranose 6-phosphate(2-) | intracellular | 2.7.1.11 | BCK_12225 or BCK_08685 or BCK_10450 | -
D-Fructose-1,6-bisphosphate 1-phosphohydrolase | H2O + D-fructofuranose 1,6-bisphosphate(4-) ⇌ beta-D-fructofuranose 6-phosphate(2-) + phosphate | intracellular | 3.1.3.11 | BCK_08685 or BCK_10450 or BCK_12225 | -
3-Phosphoserine:2-oxoglutarate aminotransferase | 2-oxoglutarate + O-phospho-L-serine ⇌ 3-phospho-hydroxypyruvate + L-glutamate | intracellular | 2.6.1.52 | BCK_18755 | -
3-Phospho-D-glycerate:NAD+ 2-oxidoreductase | H(+) + NADH(2-) + 3-phospho-hydroxypyruvate ⇌ 3-phospho-D-glycerate + NAD(+) | intracellular | 1.1.1.95 | BCK_18760 | -
2-Phospho-D-glycerate 2,3-phosphomutase | 3-phospho-D-glycerate ⇌ 2-phospho-D-glycerate | intracellular | 5.4.2.1, 5.4.2.4 | BCK_09720 or BCK_10410 or BCK_16505 or BCK_16570 or BCK_17810 or BCK_22535 or BCK_24205 or BCK_24420 or BCK_25850 | -
2-phospho-D-glycerate hydro-lyase (phosphoenolpyruvate-forming) | H2O + phosphoenolpyruvate ⇌ 2-phospho-D-glycerate | intracellular | 4.2.1.11 | BCK_09725 | -
(S)-malate:NAD+ oxidoreductase | H(+) + NADH(2-) + oxaloacetate ⇌ NAD(+) + (S)-malate | intracellular | 1.1.1.299, 1.1.1.37, 1.1.1.38 | BCK_12260 | -
Formate:NAD+ oxidoreductase | formate + NAD(+) ⇌ NADH(2-) + CO(2) | intracellular | 1.2.1.2 | BCK_05190 or BCK_17395 | -
pyruvate:ferredoxin 2-oxidoreductase (CoA-acetylating) | H(+) + CO(2) + reduced ferredoxin + acetyl-CoA(4-) ⇌ CoA + oxidized ferredoxin + pyruvate | intracellular | 1.2.7.-, 1.2.7.1 | BCK_05585 or BCK_14365 or BCK_15370 or BCK_15375 or BCK_15380 or BCK_15385 or BCK_21020 or BCK_21025 or BCK_21030 or BCK_21035 | -
ATP:pyruvate,water phosphotransferase | H2O + pyruvate + ATP ⇌ 2 H(+) + AMP + phosphoenolpyruvate + phosphate | intracellular | 2.7.9.2 | BCK_19365 or BCK_12230 or BCK_18500 | -
phosphate:oxaloacetate carboxy-lyase (adding phosphate;phosphoenolpyruvate-forming) | H(+) + oxaloacetate + phosphate ⇌ CO(2) + H2O + phosphoenolpyruvate | intracellular | 4.1.1.31 | BCK_11325 | -
formate:NADP+ oxidoreductase | formate + NADP(+) ⇌ CO(2) + NADPH | intracellular | 1.2.1.2, 1.2.1.43 | BCK_05190 or BCK_17395 | -
S-(hydroxymethyl)glutathione dehydrogenase | H(+) + NADH(2-) + S-formylglutathionate(1-) ⇌ S-(hydroxymethyl)glutathione(1-) + NAD(+) | intracellular | 1.-.-.-, 1.1.1.284 | BCK_19335 | -
methanol:NAD+ oxidoreductase | H(+) + NADH(2-) + formaldehyde ⇌ methanol + NAD(+) | intracellular | 1.1.1.244 | BCK_02595 or BCK_03970 or BCK_19755 | -
Methanol:oxygen oxidereductase | hydrogen peroxide + formaldehyde ⇌ methanol + dioxygen | intracellular | 1.1.3.13 | BCK_02595 or BCK_03970 or BCK_19755 | -
methanol:ferricytochrome-c oxidoreductase | 2 H(+) + 2 ferrocytochrome c + formaldehyde ⇌ methanol + 2 ferricytochrome c | intracellular | 1.1.2.7 | BCK_02595 or BCK_03970 or BCK_19755 | -
acetyl-CoA:phosphate acetyltransferase | CoA + acetyl phosphate(2-) ⇌ acetyl-CoA(4-) + phosphate | intracellular | 2.3.1.8 | BCK_08420 | -
Acetate:CoA ligase (AMP-forming) | diphosphate(3-) + AMP + acetyl-CoA(4-) ⇌ CoA + acetate + ATP | intracellular | 6.2.1.1 | BCK_11870 or BCK_11970 or BCK_22085 | -
ATP:acetate phosphotransferase | acetyl phosphate(2-) + ADP ⇌ acetate + ATP | intracellular | 2.7.2.1, 2.7.2.15 | BCK_12010 | -
5,10-Methylenetetrahydrofolate:glycine hydroxymethyltransferase | (6R)-5,10-methylenetetrahydrofolate + H2O + glycine ⇌ L-serine + (6S)-5,6,7,8-tetrahydrofolate | intracellular | 2.1.2.1 | BCK_08780 or BCK_14045 | -
5,10-methylenetetrahydromethanopterin:glycine hydroxymethyltransferase | H2O + glycine + 5,10-methylenetetrahydromethanopterin(3-) ⇌ L-serine + 5,6,7,8-tetrahydromethanopterin(3-) | intracellular | 2.1.2.-, 2.1.2.1 | BCK_08780 | -
L-Serine:glyoxylate aminotransferase | L-serine + glyoxylate ⇌ glycine + 3-hydroxypyruvate | intracellular | 2.6.1.45 | BCK_08780 | -

Genes: BCK_08675, BCK_22275, BCK_09725, BCK_09720, BCK_10410, BCK_16505, BCK_16570, BCK_17810, BCK_22535, BCK_24205, BCK_24420, BCK_25850, BCK_12225, BCK_08685, BCK_10450, BCK_11870, BCK_11970, BCK_22085, BCK_12260, BCK_18760, BCK_18755, BCK_08780, BCK_14045, BCK_08420, BCK_12010, BCK_03405, BCK_03415, BCK_19365, BCK_12230, BCK_18500, BCK_05190, BCK_17395, BCK_19335, BCK_02595, BCK_03970, BCK_19755, BCK_05585, BCK_14365, BCK_15370, BCK_15375, BCK_15380, BCK_15385, BCK_21020, BCK_21025, BCK_21030, BCK_21035, BCK_11325